Path2Models BMID000000142000: Phosphonate and phosphinate metabolism
Organism: Lactobacillus ruminis (strain ATCC 27782 / RF3)
1 reaction and 1 gene.
The model assigns no subsystems; reactions are grouped by the KEGG pathway of their KEGG reaction, so a group may be only a fragment of its pathway. Arrows are two-way because the pipeline did not curate directions.

- H(+) + CoA + N-acetyl demethylphosphinothricin <-> acetyl-CoA(4-) + demethyl-phosphinothricin in the intracellular. acetyl-CoA:demethylphosphinothricin N-acetyltransferase (EC 2.3.1.-), encoded by LRC_RS04640 [LRC_08640].